Glycerolipid metabolism in an organism or community that the file does not name
Subsystem of BPE_RA2 (Devlin-Moyer/macaw), a genome-scale metabolic model of an organism or community that the file does not name. It holds 5 reactions and 8 genes.

- ATP + Glycerol <-> ADP + sn-Glycerol 3-phosphate in the system. ATP:glycerol 3-phosphotransferase (EC 2.7.1.30), encoded by BP3825.
- Acyl-CoA + sn-Glycerol 3-phosphate <-> CoA + 1-Acyl-sn-glycerol 3-phosphate in the system. acyl-CoA:sn-glycerol-3-phosphate 1-O-acyltransferase (EC 2.3.1.15), encoded by BP2444 or BP1718.
- H2O + NAD+ + D-Glyceraldehyde <-> NADH + H+ + D-Glycerate in the system. D-Glyceraldehyde:NAD+ oxidoreductase (EC 1.2.1.3), encoded by BP0465 or BP0207 or BP0919.
- UDP-glucose + 1,2-Diacyl-sn-glycerol <-> UDP + 3-D-Glucosyl-1,2-diacylglycerol in the system. UDP-alpha-D-glucose:1,2-diacyl-sn-glycerol 3-beta-D-glucosyltransferase (EC 2.4.1.315, 2.4.1.336), encoded by BP1942.
- NADH + H+ + 3-Hydroxypropanal -> NAD+ + Propane-1,3-diol in the system. propane-1,3-diol:NAD+ 1-oxidoreductase (EC 1.1.1.202), encoded by BP2820.

Genes: BP3825, BP2444, BP1718, BP0465, BP0207, BP0919, BP1942, BP2820